Cardiolipin Biosynthesis CL(a-13:0/i-13:0/i-20:0/i-16:0)[rac] (SMP0556963, PW588539)

Organism: Bos taurus
Category: Metabolite Pathway / Metabolic
Propagated by homology from SMP0379786

Reactions among these elements:
1. Dihydroxyacetone phosphate + NADH => Glycerol 3-phosphate + NAD; enzyme: Glycerol-3-phosphate dehydrogenase [NAD(+)], cytoplasmic (GPD1)
2. Anteisotridecanoyl-CoA + Glycerol 3-phosphate => Coenzyme A + LysoPA(a-13:0/0:0); enzyme: Glycerol-3-phosphate acyltransferase
3. LysoPA(a-13:0/0:0) + Isotridecanoyl-CoA => PA(a-13:0/i-13:0) + Coenzyme A; enzyme: 1-Acyl-sn-glycerol-3-phosphate acyltransferase epsilon
4. Cytidine triphosphate + PA(a-13:0/i-13:0) => Pyrophosphate + CDP-DG(a-13:0/i-13:0); enzyme: Phosphatidate cytidylyltransferase 2
5. CDP-DG(a-13:0/i-13:0) + Glycerol 3-phosphate => PGP(a-13:0/i-13:0) + Cytidine monophosphate; enzyme: CDP-diacylglycerol--glycerol-3-phosphate 3-phosphatidyltransferase, mitochondrial

Proteins:
Glycerol-3-phosphate dehydrogenase [NAD(+)], cytoplasmic (GPD1, Q5EA88); Glycerol-3-phosphate dehydrogenase [NAD(+)], cytoplasmic (GPD1, Q2HJE6); Phosphatidate cytidylyltransferase 2 (CDS2, A0JNC1); CDP-diacylglycerol--glycerol-3-phosphate 3-phosphatidyltransferase, mitochondrial (PGS1, Q2KJ28); Glycerol-3-phosphate acyltransferase; 1-Acyl-sn-glycerol-3-phosphate acyltransferase epsilon; Phosphatidylglycerophosphatase and protein-tyrosine phosphatase 1; Cardiolipin synthase

Genes in the diagram:
GPAM, AGPAT4, PTPMT1, CRLS1

Metabolites:
Anteisotridecanoyl-CoA; CDP-DG(a-13:0/i-13:0); CDP-DG(i-20:0/i-16:0); Coenzyme A; Cytidine monophosphate; Cytidine triphosphate; Dihydroxyacetone phosphate; Glycerol 3-phosphate; Hydrogen Ion; Isotridecanoyl-CoA; LysoPA(a-13:0/0:0); NAD; NADH; PA(a-13:0/i-13:0); PG(16:0/16:0); PGP(a-13:0/i-13:0); Phosphate; Pyrophosphate; Water

Description:
Cardiolipin (CL) is an important component of the inner mitochondrial membrane where it constitutes about 20% of the total lipid composition. It is essential for the optimal function of numerous enzymes that are involved in mitochondrial energy metabolism (Wikipedia). Cardiolipin biosynthesis occurs mainly in the mitochondria, but there also exists an alternative synthesis route for CDP-diacylglycerol that takes place in the endoplasmic reticulum. This second route may supplement this pathway. All membrane-localized enzymes are coloured dark green in the image. First, dihydroxyacetone phosphate (or glycerone phosphate) from glycolysis is used by the cytosolic enzyme glycerol-3-phosphate dehydrogenase [NAD(+)] to synthesize sn-glycerol 3-phosphate. Second, the mitochondrial outer membrane enzyme glycerol-3-phosphate acyltransferase esterifies an acyl-group to the sn-1 position of sn-glycerol 3-phosphate to form 1-acyl-sn-glycerol 3-phosphate (lysophosphatidic acid or LPA). Third, the enzyme 1-acyl-sn-glycerol-3-phosphate acyltransferase converts LPA into phosphatidic acid (PA or 1,2-diacyl-sn-glycerol 3-phosphate) by esterifying an acyl-group to the sn-2 position of the glycerol backbone. PA is then transferred to the inner mitochondrial membrane to continue cardiolipin synthesis. Fourth, magnesium-dependent phosphatidate cytidylyltransferase catalyzes the conversion of PA into CDP-diacylglycerol. Fifth, CDP-diacylglycerol--glycerol-3-phosphate 3-phosphatidyltransferase synthesizes phosphatidylglycerophosphate (PGP). Sixth, phosphatidylglycerophosphatase and protein-tyrosine phosphatase dephosphorylates PGP to form phosphatidylglycerol (PG). Last, cardiolipin synthase catalyzes the synthesis of cardiolipin by transferring a phosphatidyl group from a second CDP-diacylglycerol to PG. It requires a divalent metal cation cofactor.

References:
PMID 16305752, PMID 16276094, PMID 19393038